L-arginine degradation I (arginase pathway) in an organism or community that the file does not name
Subsystem of filtered-Reactions.tbl (DriesClose/Validation-PaRMMoSaHN), a genome-scale metabolic model of an organism or community that the file does not name. It holds 6 reactions and 3 genes.

1. L-Glutamate 5-semialdehyde:NAD+ oxidoreductase (rxn00183_c0), EC 1.2.1.88, 1.5.1.12
   H2O + NAD + L-Glutamate5-semialdehyde -> 2 H+ + L-Glutamate + NADH  (cytosol)
   Genes: EGBHEG_04120 or EGBHEG_26430 or EGBHEG_26450

2. (S)-1-pyrroline-5-carboxylate:NAD+ oxidoreductase (rxn00503_c0), EC 1.2.1.88, 1.5.1.12
   2 H2O + NAD + 1-Pyrroline-5-carboxylate -> H+ + L-Glutamate + NADH  (cytosol)
   Genes: EGBHEG_04120 or EGBHEG_26430 or EGBHEG_26450

3. (S)-1-pyrroline-5-carboxylate:NADP+ oxidoreductase (rxn00504_c0), EC 1.2.1.88, 1.5.1.12
   2 H2O + NADP + 1-Pyrroline-5-carboxylate -> H+ + L-Glutamate + NADPH  (cytosol)
   Genes: EGBHEG_04120 or EGBHEG_26430 or EGBHEG_26450

4. L-1-Pyrroline-3-hydroxy-5-carboxylate:NAD+ oxidoreductase (rxn03071_c0), EC 1.2.1.88, 1.5.1.12
   2 H2O + NAD + 3-Hydroxy-L-1-pyrroline-5-carboxylate <-> H+ + NADH + 4-Hydroxy-L-glutamate  (cytosol)
   Genes: EGBHEG_04120 or EGBHEG_26430 or EGBHEG_26450

5. L-1-Pyrroline-3-hydroxy-5-carboxylate:NADP+ oxidoreductase (rxn03072_c0), EC 1.2.1.88, 1.5.1.12
   2 H2O + NADP + 3-Hydroxy-L-1-pyrroline-5-carboxylate <-> H+ + NADPH + 4-Hydroxy-L-glutamate  (cytosol)
   Genes: EGBHEG_04120 or EGBHEG_26430 or EGBHEG_26450

6. L-erythro-4-Hydroxyglutamate:NAD+ oxidoreductase (rxn03424_c0), EC 1.2.1.88, 1.5.1.12
   2 H+ + NADH + 4-Hydroxy-L-glutamate <-> H2O + NAD + L-4-Hydroxyglutamatesemialdehyde  (cytosol)
   Genes: EGBHEG_04120 or EGBHEG_26430 or EGBHEG_26450

Genes: EGBHEG_04120, EGBHEG_26430, EGBHEG_26450